Citric acid cycle in Klebsiella pneumoniae JH1
Subsystem of AGORA2 Klebsiella pneumoniae JH1, a genome-scale metabolic model of Klebsiella pneumoniae JH1, version 2.01. It holds 26 reactions and 40 genes.
Reactions are grouped by the subsystem they have in other AGORA2 strains.

reaction | equation | compartment | EC | gene rule | PMID
aconitase (half-reaction A, Citrate hydro-lyase) | Citrate <=> cis-Aconitate + H2O | cytoplasm | 4.2.1.3 | JH1_RS0124510 or (unknown gene and JH1_RS0118255) | -
aconitase (half-reaction B, Isocitrate hydro-lyase) | cis-Aconitate + H2O <=> Isocitrate | cytoplasm | 4.2.1.3 | JH1_RS0124510 or (unknown gene and JH1_RS0118255) | -
isocitrate dehydrogenase NAD irreversible | Isocitrate + NAD+ => 2-Oxoglutarate + CO2 + NADH | cytoplasm | - | - | -
2-oxoglutarate dehydrogenase | 2-Oxoglutarate + H+ + Thiamine diphosphate => 3-Carboxy-1-hydroxypropyl-ThPP + CO2 | cytoplasm | 1.2.4.2 | 1037890.3.3288_12.peg or 1037890.3.3289_11.peg | -
3-Carboxy-1-hydroxypropyl-ThPP:lipoamide | 3-Carboxy-1-hydroxypropyl-ThPP + lipoamide <=> S-Succinyldihydrolipoamide + Thiamine diphosphate | cytoplasm | 1.2.4.2 | 1037890.3.3288_12.peg or 1037890.3.3289_11.peg | -
Isocitrate Dehydrogenase (NADP) | Isocitrate + NADP+ => 2-Oxoglutarate + CO2 + NADPH | cytoplasm | 1.1.1.42 | 1037890.3.4743_7.peg | -
Isocitrate lyase | Isocitrate => glyoxylate + Succinate | cytoplasm | 4.1.3.1 | 1037890.3.3006_41.peg | -
succinate dehydrogenase | FAD + Succinate => FADH2 + Fumarate | cytoplasm | - | - | -
fumarate reductase | Fumarate + Menaquinol 8 => Menaquinone 8 + Succinate | cytoplasm | 1.3.99.1 | 1037890.3.3291_22.peg or 1037890.3.3563_22.peg or 1037890.3.3564_23.peg or 1037890.3.3565_24.peg or 1037890.3.3566_26.peg | -
Malate dehydrogenase (menaquinone 8 as acceptor) | L-malate + Menaquinone 8 => Menaquinol 8 + Oxaloacetate | cytoplasm | 1.1.5.4 | 1037890.3.1194_40.peg or 1037890.3.1321_40.peg | -
Malate Dehydrogenase | L-malate + NAD+ <=> H+ + NADH + Oxaloacetate | cytoplasm | 1.1.1.299, 1.1.1.37 | 1037890.3.1581_38.peg | -
ITP oxaloacetate carboxy lyase adding ITP phosphoenolpyruvate forming, irreversible | ITP(3-) + Oxaloacetate => CO2 + IDP(3-) + Phosphoenolpyruvate | cytoplasm | - | WP_026005889.1 or JH1_RS0115640 | -
Oxaloacetate synthase, reversible | Citrate + CoA + H+ <=> Acetyl-CoA + H2O + Oxaloacetate | cytoplasm | 2.3.3.1, 2.3.3.3, 4.1.3.7 | 1037890.3.306.peg or 1037890.3.3295.peg | -
phosphoenolpyruvate carboxykinase | ATP + Oxaloacetate => ADP + CO2 + Phosphoenolpyruvate | cytoplasm | 4.1.1.49 | JH1_RS0119935 or JH1_RS0107790 | -
succinate dehydrogenase (irreversible) (menaquinone8) | Menaquinone 8 + Succinate => Fumarate + Menaquinol 8 | cytoplasm | - | 1037890.3.3293_33.peg or 1037890.3.3294_29.peg | -
fumarate reductase | 2-Demethylmenaquinol 8 + Fumarate => 2-Demethylmenaquinone 8 + Succinate | cytoplasm | 1.3.99.1 | 1037890.3.3291_22.peg or 1037890.3.3563_22.peg or 1037890.3.3564_23.peg or 1037890.3.3565_24.peg or 1037890.3.3566_26.peg | -
succinate dehydrogenase (irreversible) | Ubiquinone-8 + Succinate => Fumarate + Ubiquinol-8 | cytoplasm | 1.3.5.2 | 1037890.3.3293_33.peg or 1037890.3.3294_29.peg | -
fumarate reductase | Fumarate + Ubiquinol-8 => Ubiquinone-8 + Succinate | cytoplasm | 1.3.99.1 | - | -
succinyl-CoA synthetase (ADP-forming) | ATP + CoA + Succinate <=> ADP + phosphate + Succinyl-CoA | cytoplasm | 6.2.1.5 | 1037890.3.3286_20.peg or 1037890.3.3287_21.peg | -
succinyl-CoA:enzyme N6-(dihydrolipoyl)lysine S-succinyltransferase, irreversible | dihydrolipoamide + Succinyl-CoA => S-Succinyldihydrolipoamide + CoA | cytoplasm | - | 1037890.3.3288_12.peg or 1037890.3.3289_11.peg | -
Fumarase | Fumarate + H2O <=> L-malate | cytoplasm | 4.2.1.2 | 1037890.3.1020_34.peg or 1037890.3.1184_35.peg or 1037890.3.4528_36.peg | -
(S)-Malate:FAD oxidoreductase, irreversible | FAD + L-malate => FADH2 + Oxaloacetate | cytoplasm | - | WP_004190310.1 or JH1_RS0106705 or JH1_RS0106080 or WP_002912994.1 | -
Malate dehydrogenase (ubiquinone 8 as acceptor) | L-malate + Ubiquinone-8 => Oxaloacetate + Ubiquinol-8 | cytoplasm | 1.1.5.4 | 1037890.3.1194_40.peg or 1037890.3.1321_40.peg | -
malic enzyme (NAD) | L-malate + NAD+ => CO2 + NADH + Pyruvate | cytoplasm | 1.1.1.38 | JH1_RS0111455 or WP_002906125.1 | -
Citrate Lyase | Citrate => Acetate + Oxaloacetate | cytoplasm | 4.1.3.6 | - | -
succinate dehyrdogenase | FADH2 + Ubiquinone-8 <=> FAD + Ubiquinol-8 | cytoplasm | 1.3.99.1 | ((JH1_RS0118070 or JH1_RS0116660) and (WP_004179067.1 or JH1_RS0116665 or JH1_RS0118065)) or JH1_RS0116675 or JH1_RS0116670 | -